Channel-type facilitator in an organism or community that the file does not name
Subsystem of SRR9219867.asm1 (Gibbons-Lab/2021_microbiome_course_data), a genome-scale metabolic model of an organism or community that the file does not name. It holds 3 reactions and 10 genes.
The model file names no subsystems; reactions are grouped by the subsystem or pathway that their identifiers have in BiGG, VMH, KEGG or MetaCyc, so a group may be only a fragment of its pathway.

1. Potassium transport out via proton antiport (Kt3r)
   H+ [extracellular space] + Potassium [cytosol] → H+ [cytosol] + Potassium [extracellular space]
   Genes: k141_91_90
   Rhea 29467, 29468; MetaNetX MNXR100939

2. Nitrite transport, extracellular (NARK)
   Nitrite [cytosol] ⇌ Nitrite [extracellular space]
   Genes: k141_187_30 or k141_40_12 or k141_48_5 or k141_91_42 or k141_91_61
   Rhea 28983, 28984; MetaNetX MNXR101912

3. Cation Diffusion Facilitator (Cdf) Tcdb:2.A.4.2.3 (r2465_1)
   Zinc [extracellular space] → Zinc [cytosol]
   Genes: k141_139_12 or k141_43_34 or k141_5_16 or k141_84_50

Genes: k141_91_90, k141_187_30, k141_40_12, k141_48_5, k141_91_42, k141_91_61, k141_139_12, k141_43_34, k141_5_16, k141_84_50